Cardiolipin Biosynthesis CL(18:1(9Z)/22:5(7Z,10Z,13Z,16Z,19Z)/14:0/18:0) (PW299154)

Organism: Mus musculus
Category: Metabolic
Propagated by homology from PW217770

Description:
Cardiolipin (CL) is an important component of the inner mitochondrial membrane where it constitutes about 20% of the total lipid composition. It is essential for the optimal function of numerous enzymes that are involved in mitochondrial energy metabolism (Wikipedia). Cardiolipin biosynthesis occurs mainly in the mitochondria, but there also exists an alternative synthesis route for CDP-diacylglycerol that takes place in the endoplasmic reticulum. This second route may supplement this pathway. All membrane-localized enzymes are coloured dark green in the image. First, dihydroxyacetone phosphate (or glycerone phosphate) from glycolysis is used by the cytosolic enzyme glycerol-3-phosphate dehydrogenase [NAD(+)] to synthesize sn-glycerol 3-phosphate. Second, the mitochondrial outer membrane enzyme glycerol-3-phosphate acyltransferase esterifies an acyl-group to the sn-1 position of sn-glycerol 3-phosphate to form 1-acyl-sn-glycerol 3-phosphate (lysophosphatidic acid or LPA). Third, the enzyme 1-acyl-sn-glycerol-3-phosphate acyltransferase converts LPA into phosphatidic acid (PA or 1,2-diacyl-sn-glycerol 3-phosphate) by esterifying an acyl-group to the sn-2 position of the glycerol backbone. PA is then transferred to the inner mitochondrial membrane to continue cardiolipin synthesis. Fourth, magnesium-dependent phosphatidate cytidylyltransferase catalyzes the conversion of PA into CDP-diacylglycerol. Fifth, CDP-diacylglycerol--glycerol-3-phosphate 3-phosphatidyltransferase synthesizes phosphatidylglycerophosphate (PGP). Sixth, phosphatidylglycerophosphatase and protein-tyrosine phosphatase dephosphorylates PGP to form phosphatidylglycerol (PG). Last, cardiolipin synthase catalyzes the synthesis of cardiolipin by transferring a phosphatidyl group from a second CDP-diacylglycerol to PG. It requires a divalent metal cation cofactor.

Reactions among these elements:
1. Dihydroxyacetone phosphate + NADH => Glycerol 3-phosphate + NAD; enzyme: Glycerol-3-phosphate dehydrogenase [NAD(+)], cytoplasmic (Gpd1)
2. Oleoyl-CoA + Glycerol 3-phosphate => Coenzyme A + LysoPA(18:1(9Z)/0:0); enzyme: Glycerol-3-phosphate acyltransferase (Gpam), glycerol-3-phosphate acyltransferase
3. LysoPA(18:1(9Z)/0:0) + Clupanodonoyl-CoA => PA(18:1(9Z)/22:5(7Z,10Z,13Z,16Z,19Z)) + Coenzyme A; enzyme: 1-Acyl-sn-glycerol-3-phosphate acyltransferase epsilon (Agpat5)
4. Cytidine triphosphate + PA(18:1(9Z)/22:5(7Z,10Z,13Z,16Z,19Z)) => Pyrophosphate + CDP-DG(18:1(9Z)/22:5(7Z,10Z,13Z,16Z,19Z)); enzyme: Phosphatidate cytidylyltransferase 2 (Cds2)
5. CDP-DG(18:1(9Z)/22:5(7Z,10Z,13Z,16Z,19Z)) + Glycerol 3-phosphate => PGP(18:1(9Z)/22:5(7Z,10Z,13Z,16Z,19Z)) + Cytidine monophosphate; enzyme: CDP-diacylglycerol--glycerol-3-phosphate 3-phosphatidyltransferase, mitochondrial (Pgs1)

Proteins:
Glycerol-3-phosphate dehydrogenase [NAD(+)], cytoplasmic (Gpd1, P13707); Glycerol-3-phosphate dehydrogenase [NAD(+)], cytoplasmic (Gpd1, Q5DTS5); 1-Acyl-sn-glycerol-3-phosphate acyltransferase epsilon (Agpat5, Q9D1E8); 1-acyl-sn-glycerol-3-phosphate acyltransferase epsilon (Agpat5, Q8CGN6); Phosphatidate cytidylyltransferase 2 (Cds2, Q99L43); Phosphatidate cytidylyltransferase 2 (Cds2, Q6NSU1); CDP-diacylglycerol--glycerol-3-phosphate 3-phosphatidyltransferase, mitochondrial (Pgs1, Q8BHF7); CDP-diacylglycerol--glycerol-3-phosphate 3-phosphatidyltransferase, mitochondrial (Pgs1, Q8R4R7); Phosphatidylglycerophosphatase and protein-tyrosine phosphatase 1 (Ptpmt1, Q66GT5); Phosphatidylglycerophosphatase and protein-tyrosine phosphatase 1 (Ptpmt1, Q9D622); Glycerol-3-phosphate acyltransferase; Cardiolipin synthase

Genes in the diagram:
Gpam, Crls1

Metabolites:
CDP-DG(14:0/18:0); CDP-DG(18:1(9Z)/22:5(7Z,10Z,13Z,16Z,19Z)); Clupanodonoyl-CoA; Coenzyme A; Cytidine monophosphate; Cytidine triphosphate; Dihydroxyacetone phosphate; Glycerol 3-phosphate; Hydrogen Ion; LysoPA(18:1(9Z)/0:0); NAD; NADH; Oleoyl-CoA; PA(18:1(9Z)/22:5(7Z,10Z,13Z,16Z,19Z)); PG(16:0/16:0); PGP(18:1(9Z)/22:5(7Z,10Z,13Z,16Z,19Z)); Phosphate; Pyrophosphate; Water